Model Exported from COBRA Toolbox (emilpaulitz/PCM): THF biosynthesis
Organism: Arabidopsis thaliana
6 reactions.

1. Tr_THF
   5,6,7,8-Tetrahydrofolate [cytosol] + THF biosynthesis ex-/import constraint [chloroplast] ⇌ 5,6,7,8-Tetrahydrofolate [chloroplast]
   Note: 10.1111/j.1399-3054.2006.00587.x

2. Folylpolyglutamate synthase, second glutamate, EC 6.3.2.17
   Adenosine 5-triphosphate + Glutamate + 2 H+, proton + 5,6,7,8-Tetrahydrofolate ⇌ Adenosine 5-diphosphate + Orthophosphate + THF-L-glutamate; Tetrahydropteroyldiglutamate;  (chloroplast)

3. Folylpolyglutamate synthase, third glutamate, EC 6.3.2.17
   Adenosine 5-triphosphate + Glutamate + THF-L-glutamate; Tetrahydropteroyldiglutamate; ⇌ Adenosine 5-diphosphate + Orthophosphate + Tetrahydropteroyltri-L-glutamate  (chloroplast)

4. chorismate:L-glutamine aminotransferase; 2.6.1.85
   Glutamine + H+, proton + Chorismate → Glutamate + 4-Amino-4-deoxychorismate  (chloroplast)

5. 4-amino-4-deoxychorismate pyruvate-lyase; 4.1.3.38
   4-Amino-4-deoxychorismate → Pyruvate + H+, proton + 4-Aminobenzoate; p-ABA  (chloroplast)

6. p-ABA transporter, precursor for THF production
   4-Aminobenzoate; p-ABA [chloroplast] → 4-Aminobenzoate; p-ABA [cytosol] + THF biosynthesis ex-/import constraint [chloroplast]
   Note: 10.1111/j.1399-3054.2006.00587.x